Geobacillus_kaustophilus_HTA426_SEED_model (yw595/SEED): Proline, 4-hydroxyproline uptake and utilization
Organism: Geobacillus kaustophilus HTA426
3 reactions and 4 genes.

- H2O + NAD + L-Glutamate5-semialdehyde <-> NADH + L-Glutamate + 2 H+ in the cytosol. L-Glutamate 5-semialdehyde:NAD+ oxidoreductase (EC 1.5.1.12), encoded by (peg.1485) or (peg.2728).
- FAD + L-Proline <-> FADH2 + 1-Pyrroline-5-carboxylate in the cytosol. Proline dehydrogenase (EC 1.5.99.8), encoded by (peg.2727) or (peg.3008).
- FAD + trans-4-Hydroxy-L-proline <-> FADH2 + 3-Hydroxy-L-1-pyrroline-5-carboxylate in the cytosol. trans-4-Hydroxy-L-proline:NAD+ oxidoreductase (EC 1.5.1.12), encoded by (peg.2727) or (peg.3008).